One subsystem of Lactobacillus brevis BSO 464 (Tjmoutinho/Lactobacillus), a genome-scale metabolic model of Levilactobacillus brevis BSO 464: 5 reactions and 2 genes.
The model file names no subsystems; reactions are grouped by the subsystem or pathway that their identifiers have in BiGG, VMH, KEGG or MetaCyc, so a group may be only a fragment of its pathway.

1. D-erythrose 4-phosphate:NAD+ oxidoreductase, EC 1.2.1.72
   H2O + NAD + D-Erythrose4-phosphate => NADH + 2 H+ + 4-Phosphoerythronate  (cytosol)
   Genes: 1334191_._3_._peg_._207

2. ATP:pyridoxal 5'-phosphotransferase, EC 2.7.1.35
   ATP + Pyridoxal <=> ADP + Pyridoxal phosphate + H+  (cytosol)
   Genes: 1334191_._3_._peg_._87

3. ATP:pyridoxine 5'-phosphotransferase, EC 2.7.1.-, 2.7.1.35
   ATP + Pyridoxol <=> ADP + H+ + Pyridoxine phosphate  (cytosol)
   Genes: 1334191_._3_._peg_._87

4. ATP:pyridoxal 5'-phosphotransferase, EC 2.7.1.35
   ATP + PM <=> ADP + H+ + Pyridoxamine phosphate  (cytosol)
   Genes: 1334191_._3_._peg_._87

5. Pyridoxal 5-phosphate synthase
   L-Glutamine + Glyceraldehyde3-phosphate + D-Ribulose5-phosphate => 3 H2O + Phosphate + Pyridoxal phosphate + L-Glutamate + H+  (cytosol)

Subsystem: Vitamin B6 metabolism